One subsystem of GCF_016027455.1 (allons42/eBiota), a genome-scale metabolic model of an organism or community that the file does not name: 13 reactions and 18 genes.
The model file names no subsystems; reactions are grouped by the subsystem or pathway that their identifiers have in BiGG, VMH, KEGG or MetaCyc, so a group may be only a fragment of its pathway.

1. Acetate kinase, EC 2.7.2.15
   Acetate + ATP <-> Acetyl phosphate + ADP  (cytosol)
   Genes: WP_006025017.1 or WP_006028073.1

2. Phosphotransacetylase, EC 2.3.1.8
   Acetyl-CoA + Phosphate <-> Acetyl phosphate + CoA  (cytosol)
   Genes: WP_006028072.1

3. Acetyl-CoA synthetase, EC 6.2.1.1
   Acetate + ATP + CoA -> Acetyl-CoA + AMP + Diphosphate  (cytosol)
   Genes: WP_006028502.1 or WP_006028543.1

4. Acetaldehyde dehydrogenase (acetylating), EC 1.2.1.10
   Acetaldehyde + CoA + NAD+ <-> Acetyl-CoA + H+ + NADH  (cytosol)
   Genes: WP_006029481.1 or WP_009915723.1

5. Succinyl-CoA:acetate CoA transferase, EC 2.8.3.18
   Acetate + Succinyl-CoA <-> Acetyl-CoA + Succinate  (cytosol)
   Genes: WP_006029767.1

6. Aldose reductase (acetol)
   Acetol + H+ + NADPH -> (S)-Propane-1,2-diol + NADP+  (cytosol)

7. D-Lactaldehyde NAD+ oxidoreductase (glutathione-formylating)
   Reduced glutathione + D-Lactaldehyde + NAD+ <-> H+ + (R)-S-Lactoylglutathione + NADH  (cytosol)
   Genes: WP_006024728.1 or WP_006027485.1

8. D-lactate dehydrogenase, EC 1.1.1.28
   D-Lactate + NAD+ <-> H+ + NADH + Pyruvate  (cytosol)
   Genes: WP_006025459.1

9. Pyruvate flavodoxin oxidoreductase, EC 1.2.7.-, 1.2.7.1
   CoA + H+ + Pyruvate + Flavodoxin (oxidized) - obsolete -> Acetyl-CoA + CO2 + Flavodoxin (reduced) - obsolete  (cytosol)
   Genes: WP_006026178.1 or WP_006027944.1

10. Sodium transport out via ABC system, EC 3.6.3.15, 3.6.3.7
   ATP [cytosol] + H2O [cytosol] + Sodium [cytosol] -> ADP [cytosol] + H+ [cytosol] + Phosphate [cytosol] + Sodium [extracellular space]
   Genes: WP_006026617.1

11. Oxaloacetate decarboxylase, EC 4.1.1.3
   H+ + Oxaloacetate -> CO2 + Pyruvate  (cytosol)
   Genes: WP_006025261.1

12. Alcohol dehydrogenase  reverse rxn  acetaldehyde   ethanol, EC 1.1.1.71
   Acetaldehyde + H+ + NADH -> Ethanol + NAD+  (cytosol)
   Genes: WP_006026458.1 or WP_009915831.1

13. Alcohol dehydrogenase (ethanol), EC 1.1.1.71
   Ethanol + NAD+ <-> Acetaldehyde + H+ + NADH  (cytosol)
   Genes: WP_006024728.1 or WP_006026458.1 or WP_006026852.1 or WP_009915831.1

Subsystem: Pyruvate metabolism